De Novo Triacylglycerol Biosynthesis TG(22:0/i-17:0/i-22:0) (SMP0102731, PW103771)

Organism: Mus musculus
Category: Metabolic

Reactions and transport:
1. NADH + Dihydroxyacetone phosphate + Hydrogen Ion => NAD + Glycerol 3-phosphate; enzyme: Glycerol-3-phosphate dehydrogenase [NAD(+)], cytoplasmic (Gpd1)
2. Docosanoyl-CoA + Glycerol 3-phosphate => Coenzyme A + LPA(22:0/0:0); enzyme: Glycerol-3-phosphate acyltransferase 1, mitochondrial (Gpam)
3. Transport: LPA(22:0/0:0) [Mitochondrial Outer Membrane] => LPA(22:0/0:0) [Endoplasmic Reticulum Membrane]
4. Isoheptadecanoyl-CoA + LPA(22:0/0:0) => Coenzyme A + PA(22:0/i-17:0); enzyme: 1-acyl-sn-glycerol-3-phosphate acyltransferase beta (Agpat2)
5. PA(22:0/i-17:0) + Water => DG(22:0/i-17:0/0:0) + Phosphate; enzyme: Phosphatidate phosphatase LPIN1 (Lpin1)
6. DG(22:0/i-17:0/0:0) + Isodocosanoyl-CoA => Coenzyme A + TG(22:0/i-17:0/i-22:0); enzyme: Diacylglycerol O-acyltransferase 1 (Dgat1)

Linked pathways:
Glycolysis via Dihydroxyacetone phosphate

Proteins:
Diacylglycerol O-acyltransferase 1 (Dgat1, Q9Z2A7); Glycerol-3-phosphate acyltransferase 1, mitochondrial (Gpam, Q61586); Phosphatidate phosphatase LPIN1 (Lpin1, Q91ZP3); 1-acyl-sn-glycerol-3-phosphate acyltransferase beta (Agpat2, Q8K3K7); Glycerol-3-phosphate dehydrogenase [NAD(+)], cytoplasmic (Gpd1, P13707)

Metabolites:
Coenzyme A; DG(22:0/i-17:0/0:0); Dihydroxyacetone phosphate; Docosanoyl-CoA; Glycerol 3-phosphate; Hydrogen Ion; Isodocosanoyl-CoA; Isoheptadecanoyl-CoA; LPA(22:0/0:0); NAD; NADH; PA(22:0/i-17:0); Phosphate; TG(22:0/i-17:0/i-22:0); Water

Summary:
A triglyceride (TG, triacylglycerol, TAG, or triacylglyceride) is an ester derived from glycerol and three fatty acids. Triglycerides are the main constituents of body fat in humans and other animals, as well as vegetable fat. They are also present in the blood to enable the bidirectional transference of adipose fat and blood glucose from the liver, and are a major component of human skin oils (Wikipedia). De novo biosynthesis of triglycerides is also known as the phosphatidic acid pathway, and it is mainly associated with the liver and adipose tissue. All membrane-localized enzymes are coloured dark green in the image. First, dihydroxyacetone phosphate (or glycerone phosphate) from glycolysis is used by the cytosolic enzyme glycerol-3-phosphate dehydrogenase [NAD(+)] to synthesize sn-glycerol 3-phosphate. Second, the mitochondrial outer membrane enzyme glycerol-3-phosphate acyltransferase esterifies an acyl-group to the sn-1 position of sn-glycerol 3-phosphate to form 1-acyl-sn-glycerol 3-phosphate (lysophosphatidic acid or LPA). The next three steps are localized to the endoplasmic reticulum membrane. The enzyme 1-acyl-sn-glycerol-3-phosphate acyltransferase converts LPA into phosphatidic acid (1,2-diacyl-sn-glycerol 3-phosphate) by esterifying an acyl-group to the sn-2 position of the glycerol backbone. Next, magnesium-dependent phosphatidate phosphatase catalyzes the conversion of phosphatidic acid into diacylglycerol. Last, the enzyme diacylglycerol O-acyltransferase synthesizes triacylglycerol from diacylglycerol and a fatty acyl-CoA.